One subsystem of AGORA 1.03 Roseomonas mucosa ATCC BAA-692, a genome-scale metabolic model of Roseomonas mucosa ATCC BAA-692: 16 reactions and 13 genes.

- cytosine + H2O + H+ => Ammonium + uracil in the cytosol. Cytosine Deaminase (EC 3.5.4.1), encoded by g.242544.CDS.2000.
- dCTP + 2 H2O => dUMP + Ammonium + Diphosphate in the cytosol. dCTP aminohydrolase (dUMP-forming), encoded by g.242544.CDS.654.
- dUMP + H2O => Deoxyuridine + phosphate in the cytosol. 5-Nucleotidase (dUMP) (EC 3.1.3.5, 3.1.3.89), encoded by g.242544.CDS.4163.
- 5,6-dihydrouracil + H2O => N-carbamoyl-beta-alaninate + H+ in the cytosol. Dihydropyrimidinase (5, 6-Dihydrouracil) (EC 3.5.2.2), encoded by g.242544.CDS.2661.
- N-carbamoyl-beta-alaninate + H2O + 2 H+ => beta-alanine + CO2 + Ammonium in the cytosol. B-Ureidopropionase (EC 3.5.1.6), encoded by g.242544.CDS.1170 or g.242544.CDS.4222 or g.242544.CDS.2594.
- 5,6-dihydrothymine + H2O => 3-Ureidoisobutyrate + H+ in the cytosol. Dihydropyrimidinase (Dihydrothymine) (EC 3.5.2.2), encoded by g.242544.CDS.2661.
- 3-Ureidoisobutyrate + H2O + 2 H+ => D-3-Amino-isobutanoate + CO2 + Ammonium in the cytosol. Beta-Ureidopropionase (D-3-Amino-Isobutanoate Forming), encoded by g.242544.CDS.2594 or g.242544.CDS.1170 or g.242544.CDS.4222.
- dUTP + H2O => dUMP + H+ + Diphosphate in the cytosol. DUTP Diphosphatase (EC 3.6.1.-, 3.6.1.23, 3.6.1.9), encoded by g.242544.CDS.2334 or (g.242544.CDS.3005 or g.242544.CDS.3403).
- 5-Methylcytosine + H2O + H+ => Ammonium + Thymine in the cytosol. 5-Methylcytosine aminohydrolase, encoded by g.242544.CDS.2000.
- dCMP + H2O => Deoxycytidine + phosphate in the cytosol. 5-Nucleotidase (dCMP) (EC 3.1.3.5, 3.1.3.89), encoded by g.242544.CDS.4163.
- Deoxycytidine + H2O + H+ => Deoxyuridine + Ammonium in the cytosol. Deoxycytidine Deaminase (EC 3.5.4.5), encoded by g.242544.CDS.654 or g.242544.CDS.3351.
- CMP + H2O => Cytidine + phosphate in the cytosol. 5-Nucleotidase (CMP) (EC 3.1.3.5, 3.1.3.91), encoded by g.242544.CDS.4163.
- Cytidine + H2O + H+ => Ammonium + Uridine in the cytosol. Cytidine Deaminase (EC 3.5.4.5), encoded by g.242544.CDS.654 or g.242544.CDS.3351.
- dTMP + H2O => phosphate + Thymidine in the cytosol. 5-Nucleotidase (dTMP) (EC 3.1.3.35, 3.1.3.5, 3.1.3.89), encoded by g.242544.CDS.4163.
- H2O + P1,P4-Bis(5-uridyl) tetraphosphate; UppppU <=> 2 H+ + UMP + UTP in the cytosol. P1,P4-Bis(5-nucleosyl)-tetraphosphate nucleotidohydrolase, encoded by g.242544.CDS.398 or g.242544.CDS.866.
- H2O + UMP => phosphate + Uridine in the cytosol. 5-Nucleotidase (UMP) (EC 3.1.3.5), encoded by g.242544.CDS.4163.

Subsystem: Pyrimidine catabolism